One subsystem of Model Exported from COBRA Toolbox (emilpaulitz/PCM), a genome-scale metabolic model of an organism or community that the file does not name: 4 reactions and 4 genes.

- Adenosine 5-triphosphate + H+, proton + Sulfate → Diphosphate, Pyrophosphate + Adenosine 5-phosphosulfate in the chloroplast. ATP sulfurylase (EC 2.7.7.4), encoded by ATTsu_0_3G32160.
- Adenosine 5-triphosphate + 3 H+, proton + Adenosine 5-phosphosulfate → Adenosine 5-diphosphate + 3'-Phosphoadenylyl sulfate in the chloroplast. ATP:adenylylsulfate 3'-phosphotransferase, encoded by ATTsu_0_2G15580. Imported from aragem model, gpr from Uniprot
- Adenosine 5-triphosphate + H+, proton + Sulfate → Diphosphate, Pyrophosphate + Adenosine 5-phosphosulfate in the chloroplast. ATP sulfurylase (EC 2.7.7.4), encoded by ATTsu_0_4G21970.
- Adenosine 5-triphosphate + H+, proton + Sulfate → Diphosphate, Pyrophosphate + Adenosine 5-phosphosulfate in the chloroplast. ATP sulfurylase (EC 2.7.7.4), encoded by ATTsu_0_5G43160.

Subsystem: MetaCyc:sulfate activation for sulfonation